Taurine and hypotaurine metabolism in an organism or community that the file does not name
Subsystem of Model Exported from COBRA Toolbox (Rimmi-K/chkn26), a genome-scale metabolic model of an organism or community that the file does not name. It holds 4 reactions and 5 genes.
The model file names no subsystems; reactions are grouped by the subsystem or pathway that their identifiers have in BiGG, VMH, KEGG or MetaCyc, so a group may be only a fragment of its pathway.

- cysteaminium + O2 <=> H+ + Hypotaurine in the cytosol. Cysteamine:oxygen oxidoreductase Taurine and hypotaurine metabolism EC:1.13.11.19, encoded by G_107053634.
- L-cysteine + O2 => 3-Sulfino-L-alanine + 2 H+ in the cytosol. cysteine oxidase (EC 1.13.11.20), encoded by G_427391.
- 3-Sulfino-L-alanine + 2 H+ => CO2 + Hypotaurine in the cytosol. 3-Sulfino-L-alanine carboxy-lyase (EC 4.1.1.15, 4.1.1.29), encoded by G_426184 or G_395743 or G_395395.
- L-cysteate(1-) + H+ => CO2 + Taurine in the cytosol. 3-Sulfoalanine carboxy-lyase (EC 4.1.1.15, 4.1.1.29), encoded by G_426184 or G_395743 or G_395395.